AGORA2 Escherichia coli KTE224: Valine, leucine, and isoleucine metabolism
Organism: Escherichia coli KTE224
31 reactions and 41 genes.

1. acyl-CoA dehydrogenase (Isobutiryl-CoA) (ACOADH2), EC 1.3.8.1
   2 isobutyryl-CoA(4-) + O2 -> 2 2-Methylprop-2-enoyl-CoA + 2 Water  (cytosol)
   Genes: A17M_RS18915

2. (2S)-alpha-Leucine 2,3-aminomutase (ALAM)
   L-leucine <-> (3R)-beta-Leucine  (cytosol)
   Genes: WP_001298341.1 or A17M_RS08500

3. dihydroxy-acid dehydratase (2,3-dihydroxy-3-methylbutanoate) (DHAD1), EC 4.2.1.9
   (R)-2,3-Dihydroxy-3-methylbutanoate -> 3-methyl-2-oxobutanoate + Water  (cytosol)
   Genes: 1181770.3.4171.peg

4. 3-methyl-2-oxobutanoate synthase (3MOBS), EC 2.3.3.13, 4.1.3.12
   3-Carboxy-3-hydroxy-4-methylpentanoate + Coenzyme A + proton <-> 3-methyl-2-oxobutanoate + Acetyl-CoA + Water  (cytosol)
   Genes: 1181770.3.121.peg

5. Valine Transaminase (VALTA), EC 2.6.1.42, 2.6.1.6
   2-Oxoglutarate + L-valine <-> 3-methyl-2-oxobutanoate + L-glutamate  (cytosol)
   Genes: 1181770.3.4170_18.peg

6. Valine-pyruvate aminotransferase, reversible (VPAMTr), EC 2.6.1.66
   Pyruvate + L-valine <-> 3-methyl-2-oxobutanoate + L-alanine  (cytosol)
   Genes: 1181770.3.3975.peg

7. Isoleucine Transaminase (ILETA), EC 2.6.1.42
   2-Oxoglutarate + L-isoleucine <-> 3-methyl-2-oxopentanoate + L-glutamate  (cytosol)
   Genes: 1181770.3.4170_18.peg

8. 2-oxoisovalerate dehydrogenase (acylating; 3-methyl-2-oxopentanoate) (OIVD3), EC 1.2.1.25
   3-methyl-2-oxopentanoate + Coenzyme A + Nicotinamide adenine dinucleotide -> 2-methylbutanoyl-CoA(4-) + Carbon dioxide + Nicotinamide adenine dinucleotide - reduced  (cytosol)

9. (S)-2-methylbutanoyl-CoA:oxygen 2,3-oxidoreductase (ACOAD20), EC 1.3.8.1
   2 2-methylbutanoyl-CoA(4-) + O2 -> 2 2-methylcrotonoyl-CoA(4-) + 2 Water  (cytosol)
   Genes: A17M_RS18915

10. Leucine Transaminase (LEUTA), EC 2.6.1.42, 2.6.1.6, 2.6.1.67
   2-Oxoglutarate + L-leucine <-> 4-methyl-2-oxopentanoate + L-glutamate  (cytosol)
   Genes: 1181770.3.4170_18.peg

11. 2-oxoisovalerate dehydrogenase (acylating; 4-methyl-2-oxopentaoate) (OIVD1r), EC 1.2.1.25
   4-methyl-2-oxopentanoate + Coenzyme A + Nicotinamide adenine dinucleotide <-> Carbon dioxide + Isovaleryl-CoA + Nicotinamide adenine dinucleotide - reduced  (cytosol)

12. 3 hydroxyisobutyrate dehydrogenase (HIBD), EC 1.1.1.31
   3-hydroxy-2-methylpropanoate + Nicotinamide adenine dinucleotide -> 2-methyl-3-oxopropanoate + proton + Nicotinamide adenine dinucleotide - reduced  (cytosol)
   Genes: A17M_RS00045 or A17M_RS08145

13. (2R,3S)-3-methylmalate:NAD+ oxidoreductase (IPMD2)
   D-erythro-3-Methylmalate + Nicotinamide adenine dinucleotide -> 2-Oxobutanoate + Carbon dioxide + Nicotinamide adenine dinucleotide - reduced  (cytosol)
   Genes: 1181770.3.120.peg

14. (S)-2-Aceto-2-hydroxybutanoate pyruvate-lyase (carboxylating) (ACHBPL), EC 2.2.1.6
   2-Oxobutanoate + Hydroxy ethyl Thiamin diphosphate <-> (S)-2-Aceto-2-hydroxybutanoate + Thiamine diphosphate  (cytosol)
   Genes: 1181770.3.125_6.peg or 1181770.3.126_7.peg or 1181770.3.3277_7.peg or 1181770.3.4081_7.peg or 1181770.3.4082_6.peg or 1181770.3.4168_6.peg or 1181770.3.4169_7.peg

15. (S)-2-Aceto-2-hydroxybutanoate isomerase (2AHBUTI), EC 1.1.1.86, 5.4.99.3
   (S)-2-Aceto-2-hydroxybutanoate <-> (R)-3-Hydroxy-3-methyl-2-oxopentanoate  (cytosol)
   Genes: (A17M_RS00505 or WP_001296589.1) or (A17M_RS00505 or WP_001296589.1)

16. (R)-2,3-Dihydroxy-3-methylpentanoate:NADP+ oxidoreductase (23DHMPO), EC 1.1.1.86
   (R)-2,3-Dihydroxy-3-methylpentanoate + Nicotinamide adenine dinucleotide phosphate <-> (R)-3-Hydroxy-3-methyl-2-oxopentanoate + proton + Nicotinamide adenine dinucleotide phosphate - reduced  (cytosol)
   Genes: (WP_001296589.1 or A17M_RS00505) or (A17M_RS00505 or WP_001296589.1)

17. ketol-acid reductoisomerase (2-Acetolactate) (KARA2), EC 1.1.1.86
   (S)-2-Aceto-2-hydroxybutanoate + proton + Nicotinamide adenine dinucleotide phosphate - reduced <-> (R)-2,3-Dihydroxy-3-methylpentanoate + Nicotinamide adenine dinucleotide phosphate  (cytosol)
   Genes: 1181770.3.4174.peg

18. Dihydroxy-acid dehydratase (2,3-dihydroxy-3-methylpentanoate) (DHAD2), EC 4.2.1.9
   (R)-2,3-Dihydroxy-3-methylpentanoate -> 3-methyl-2-oxopentanoate + Water  (cytosol)
   Genes: 1181770.3.4171.peg

19. pyruvatethiamin diphosphate acetaldehydetransferase (ACLS_a), EC 2.2.1.6
   proton + Pyruvate + Thiamine diphosphate -> Carbon dioxide + Hydroxy ethyl Thiamin diphosphate  (cytosol)
   Genes: ((A17M_RS0125535 or A17M_RS23515 or WP_001350359.1 or A17M_RS00530 or A17M_RS0125540 or A17M_RS00985) and (A17M_RS00535 or A17M_RS00980 or A17M_RS23520)) or A17M_RS23325 or (WP_001315617.1 or WP_000168476.1 or WP_000751618.1)

20. 2-Acetolactate pyruvate-lyase (carboxylating) (ACLS_b), EC 2.2.1.6
   (S)-2-Acetolactate + Thiamine diphosphate <-> Hydroxy ethyl Thiamin diphosphate + Pyruvate  (cytosol)
   Genes: 1181770.3.125_6.peg or 1181770.3.126_7.peg or 1181770.3.3277_7.peg or 1181770.3.4081_7.peg or 1181770.3.4082_6.peg or 1181770.3.4168_6.peg or 1181770.3.4169_7.peg

21. acetolactate synthase (ACLS), EC 2.2.1.6
   proton + 2 Pyruvate -> (S)-2-Acetolactate + Carbon dioxide  (cytosol)
   Genes: WP_001315617.1 or WP_000168476.1 or WP_000751618.1

22. (S)-2-Acetolactate isomerase (ALACI), EC 5.4.99.3, 1.1.1.86
   (S)-2-Acetolactate <-> 2-Oxo-3-hydroxyisovalerate  (cytosol)
   Genes: 1181770.3.4174.peg

23. ketol-acid reductoisomerase (2,3-dihydroxy-3-methylbutanoate) (KARA3), EC 1.1.1.86
   (R)-2,3-Dihydroxy-3-methylbutanoate + Nicotinamide adenine dinucleotide phosphate <-> 2-Oxo-3-hydroxyisovalerate + proton + Nicotinamide adenine dinucleotide phosphate - reduced  (cytosol)
   Genes: 1181770.3.4174.peg

24. ketol-acid reductoisomerase (2,3-dihydroxy-3-methylbutanoate) (KARA1), EC 1.1.1.86
   (R)-2,3-Dihydroxy-3-methylbutanoate + Nicotinamide adenine dinucleotide phosphate <-> (S)-2-Acetolactate + proton + Nicotinamide adenine dinucleotide phosphate - reduced  (cytosol)
   Genes: 1181770.3.4174.peg

25. Lipoamide synthase (LPAMS), EC 1.2.4.1
   S-Acetyldihydrolipoamide + Thiamine diphosphate -> Hydroxy ethyl Thiamin diphosphate + lipoamide  (cytosol)
   Genes: A17M_RS23325

26. 3-isopropylmalate dehydrogenase (EC 1.1.1.85) (IPMDr)
   3-Carboxy-2-hydroxy-4-methylpentanoate + Nicotinamide adenine dinucleotide <-> 3-Carboxy-4-methyl-2-oxopentanoate + proton + Nicotinamide adenine dinucleotide - reduced  (cytosol)
   Genes: 1181770.3.120.peg

27. 2-Oxo-4-methyl-3-carboxypentanoate decarboxylation (OMCDC), EC 1.1.1.85
   3-Carboxy-4-methyl-2-oxopentanoate + proton -> 4-methyl-2-oxopentanoate + Carbon dioxide  (cytosol)

28. 3-isopropylmalate dehydratase (IPPMIa), EC 4.2.1.33
   3-Carboxy-2-hydroxy-4-methylpentanoate <-> 2-Isopropylmaleate + Water  (cytosol)
   Genes: 1181770.3.118_16.peg or 1181770.3.119_15.peg

29. 2-isopropylmalate hydratase (IPPMIb), EC 4.2.1.33
   2-Isopropylmaleate + Water <-> 3-Carboxy-3-hydroxy-4-methylpentanoate  (cytosol)
   Genes: 1181770.3.118_16.peg or 1181770.3.119_15.peg

30. 2-Methylacetyl-CoA thiolase (MACCOAT), EC 2.3.1.16
   2-methylacetoacetyl-CoA(4-) + Coenzyme A -> Acetyl-CoA + Propanoyl-CoA  (cytosol)
   Genes: A17M_RS08140 or A17M_RS00050 or WP_000438714.1 or WP_000531977.1 or A17M_RS08705

31. (2R,3S)-2-methylmalyl-CoA hydro-lyase (2-methylfumaryl-CoA-forming) (MMCOAHL)
   L-erythro-3-Methylmalyl-CoA <-> Water + proton + Mesaconyl-CoA  (cytosol)
   Genes: A17M_RS08145 or WP_000999668.1 or A17M_RS00045